Pathway: Arginine biosynthesis - Mesorhizobium sp. 8
KEGG pathway mesr00220
Organism: Mesorhizobium sp. 8 (Prokaryotes > Bacteria > Alphaproteobacteria > Mesorhizobium)
Derived from the reference map by orthology, which does not show that the pathway is active here.
Only part of this genome's gene assignments is listed here.
Class: Metabolism > Amino acid metabolism

## Ornithine biosynthesis, glutamate => ornithine (module M00028, complete in this genome)
(1) L-Glutamate => N-Acetyl-L-glutamate. Acetyl-CoA + L-Glutamate <=> CoA + N-Acetyl-L-glutamate (R00259, EC 2.3.1.1). Catalysed by glutamate N-acetyltransferase / amino-acid N-acetyltransferase: argJ (FGU64_11725).
(2) N-Acetyl-L-glutamate => N-Acetyl-L-glutamate 5-phosphate. ATP + N-Acetyl-L-glutamate <=> ADP + N-Acetyl-L-glutamate 5-phosphate (R02649, EC 2.7.2.8). Catalysed by acetylglutamate kinase: argB (FGU64_20215).
(3) N-Acetyl-L-glutamate 5-phosphate => N-Acetyl-L-glutamate 5-semialdehyde. N-Acetyl-L-glutamate 5-semialdehyde + Orthophosphate + NADP+ <=> N-Acetyl-L-glutamate 5-phosphate + NADPH + H+ (R03443, EC 1.2.1.38). Catalysed by N-acetyl-gamma-glutamyl-phosphate reductase: argC (FGU64_04435).
(4) N-Acetyl-L-glutamate 5-semialdehyde => N-Acetylornithine. N-Acetylornithine + 2-Oxoglutarate <=> N-Acetyl-L-glutamate 5-semialdehyde + L-Glutamate (R02283, EC 2.6.1.11). Catalysed by acetylornithine/N-succinyldiaminopimelate aminotransferase: FGU64_18390.
(5) N-Acetylornithine => L-Ornithine. N-Acetylornithine + H2O <=> Acetate + L-Ornithine (R00669, EC 3.5.1.16). Catalysed by acetylornithine deacetylase: argE (FGU64_14495), FGU64_19735. Alternatively: N-Acetylornithine + L-Glutamate <=> L-Ornithine + N-Acetyl-L-glutamate (R02282, EC 2.3.1.35). Catalysed by glutamate N-acetyltransferase / amino-acid N-acetyltransferase: argJ.

## Arginine biosynthesis, glutamate => acetylcitrulline => arginine (module M00845, partly present)
(1) L-Glutamate => N-Acetyl-L-glutamate. Reaction R00259 (argJ), as in step 1 of module M00028.
(2) N-Acetyl-L-glutamate => N-Acetyl-L-glutamate 5-phosphate. Reaction R02649 (argB), as in step 2 of module M00028.
(3) N-Acetyl-L-glutamate 5-phosphate => N-Acetyl-L-glutamate 5-semialdehyde. Reaction R03443 (argC), as in step 3 of module M00028.
(4) N-Acetyl-L-glutamate 5-semialdehyde => N-Acetylornithine. Reaction R02283 (FGU64_18390), as in step 4 of module M00028.
(5) N-Acetylornithine + Carbamoyl phosphate => N-Acetyl-L-citrulline. Reaction R07245.
(6) N-Acetyl-L-citrulline => L-Citrulline. N-Acetyl-L-citrulline + H2O <=> Acetate + L-Citrulline (R09107, EC 3.5.1.16). Catalysed by acetylornithine deacetylase: argE, FGU64_19735.
(7) L-Citrulline + L-Aspartate => N-(L-Arginino)succinate. Reaction R01954.
(8) N-(L-Arginino)succinate => L-Arginine + Fumarate. N-(L-Arginino)succinate <=> Fumarate + L-Arginine (R01086, EC 4.3.2.1). Catalysed by argininosuccinate lyase: argH (FGU64_12320).

## Ornithine-ammonia cycle (module M00978, partly present)
(1) Ammonia => L-Glutamine. ATP + L-Glutamate + Ammonia <=> ADP + Orthophosphate + L-Glutamine (R00253, EC 6.3.1.2). Catalysed by glutamine synthetase: FGU64_09375, FGU64_19765.
(2) L-Glutamine => Carbamoyl phosphate. 2 ATP + L-Glutamine + HCO3- + H2O <=> 2 ADP + Orthophosphate + L-Glutamate + Carbamoyl phosphate (R00575, EC 6.3.5.5). Catalysed by carbamoyl-phosphate synthase large subunit: carB (FGU64_06960); carbamoyl-phosphate synthase small subunit: carA (FGU64_06905).
(3) Carbamoyl phosphate => L-Citrulline. Carbamoyl phosphate + L-Ornithine <=> Orthophosphate + L-Citrulline (R01398, EC 2.1.3.3). Catalysed by ornithine carbamoyltransferase: argF (FGU64_18385).
(4) L-Citrulline => N-(L-Arginino)succinate. Reaction R01954.
(5) N-(L-Arginino)succinate => L-Arginine. Reaction R01086 (argH), as in step 8 of module M00845.
(6) L-Arginine => CO2 + Ammonia. Reaction R13308.

## Further reactions
- L-Glutamate <=> Ammonia. L-Glutamate + NAD+ + H2O <=> 2-Oxoglutarate + Ammonia + NADH + H+ (R00243, EC 1.4.1.2). Catalysed by glutamate dehydrogenase: FGU64_13845.
- L-Glutamine => Ammonia. L-Glutamine + H2O <=> L-Glutamate + Ammonia (R00256, EC 3.5.1.2, 6.3.5.5). Catalysed by carbamoyl-phosphate synthase large subunit: carB; carbamoyl-phosphate synthase small subunit: carA; phosphoribosylformylglycinamidine synthase subunit PurQ / glutaminase: purQ (FGU64_00810).
- 2-Oxoglutarate => L-Glutamate. L-Aspartate + 2-Oxoglutarate <=> Oxaloacetate + L-Glutamate (R00355, EC 2.6.1.1). Catalysed by aspartate aminotransferase: FGU64_07020, FGU64_10515, FGU64_10690; aspartate aminotransferase: FGU64_03655.

## Modules complete in this genome
- Ornithine biosynthesis, glutamate => ornithine (M00028)
